One subsystem of PlantCoreMetabolism v1.3.0 (NAMlab/PlantEd), a genome-scale metabolic model of an organism or community that the file does not name: 3 reactions.

1. GLUC1PURIDYLTRANS-RXN:UTP--glucose-1-phosphate uridylyltransferase, EC 2.7.7.9
   0.85 PROTON + GLC-1-P + UTP <=> UDP_GLUCOSE + PPI  (cytoplasm)

2. GLUC1PURIDYLTRANS-RXN:UTP--glucose-1-phosphate uridylyltransferase, EC 2.7.7.9
   UTP + 0.85 PROTON + GLC-1-P <=> UDP_GLUCOSE + PPI  (cytoplasm)

3. GLUC1PURIDYLTRANS-RXN:UTP--glucose-1-phosphate uridylyltransferase, EC 2.7.7.9
   UTP + 0.85 PROTON + GLC-1-P <=> UDP_GLUCOSE + PPI  (cytoplasm)

Subsystem: glycogenbiosynthesisII(fromUDP-D-Glucose)